One subsystem of Luo2022 - iLJ1162-genome-scale metabolic network Shewanella oneidensis MR-1 (matthew169169/aivc), a genome-scale metabolic model of Shewanella oneidensis MR-1: 12 reactions and 10 genes.
The model file names no subsystems; reactions are grouped by the subsystem or pathway that their identifiers have in BiGG, VMH, KEGG or MetaCyc, so a group may be only a fragment of its pathway.

reaction | equation | compartment | EC | gene rule | PMID
D-erythrose 4-phosphate:NAD+ oxidoreductase | H2O + NAD + D-Erythrose4-phosphate => NADH + 2 H+ + 4-Phosphoerythronate | cytosol | 1.2.1.72 | SO_0538 or SO_2345 or SO_0931 | -
4-phospho-D-erythronate:NAD+ 2-oxidoreductase | NAD + 4-Phosphoerythronate => NADH + H+ + 2-Oxo-3-hydroxy-4-phosphobutanoate | cytosol | 1.1.1.290 | SO_3071 | -
O-Phospho-4-hydroxy-L-threonine:2-oxoglutarate aminotransferase | 2-Oxoglutarate + 4-(Phosphonooxy)-threonine <=> L-Glutamate + 2-Oxo-3-hydroxy-4-phosphobutanoate | cytosol | 2.6.1.52 | SO_2410 | -
NAD-dependent threonine 4-phosphate dehydrogenase | NAD + 4-(Phosphonooxy)-threonine <=> NADH + H+ + 2-Amino-3-oxo-4-phosphonooxybutyrate | cytosol | 1.1.1.262 | SO_3638 | -
rxn05116 | H+ + 2-Amino-3-oxo-4-phosphonooxybutyrate => CO2 + 3-Amino-2-oxopropyl phosphate | cytosol | - | SO_3638 | -
pyridoxine 5'-phosphate synthase | 1-deoxy-D-xylulose5-phosphate + 3-Amino-2-oxopropyl phosphate => 2 H2O + Phosphate + H+ + Pyridoxine phosphate | cytosol | 2.6.99.2 | SO_1351 | -
Pyridoxine 5-phosphate:oxygen oxidoreductase (deaminating) | O2 + Pyridoxine phosphate => Pyridoxal phosphate + H2O2 | cytosol | 1.4.3.5 | SO_2895 | -
ATP:pyridoxal 5'-phosphotransferase | ATP + Pyridoxal => ADP + Pyridoxal phosphate + H+ | cytosol | 2.7.1.35 | SO_3414 | -
O-Phospho-4-hydroxy-L-threonine phospho-lyase (adding water) | H2O + 4-(Phosphonooxy)-threonine => Phosphate + 4-Hydroxy-L-threonine | cytosol | 4.2.3.1 | SO_3413 | -
ATP pyridoxine 5 phosphotransferase | ATP + Pyridoxol => ADP + H+ + Pyridoxine phosphate | cytosol | 2.7.1.35 | SO_3414 | -
ATP:pyridoxal 5'-phosphotransferase | ATP + PM => ADP + H+ + Pyridoxamine phosphate | cytosol | 2.7.1.35 | SO_3414 | -
Pyridoxamine-5'-phosphate:oxygen oxidoreductase (deaminating) | H2O + O2 + Pyridoxamine phosphate => NH3 + Pyridoxal phosphate + H2O2 | cytosol | 1.4.3.5 | SO_2895 | -

Genes: SO_1351, SO_0538, SO_2345, SO_0931, SO_2895, SO_3638, SO_3071, SO_3414, SO_3413, SO_2410

Subsystem: Vitamin B6 metabolism